A KEGG organism pathway
Organism: Thalassospira sp. B30-1 (Prokaryotes > Bacteria > Alphaproteobacteria > Thalassospira)
Genes are placed on KEGG's reference pathway by orthology. The organism may not use every step.
Only part of this genome's gene assignments is listed here.

Reactions:
- GTP => 2,5-Diamino-6-(5-phospho-D-ribosylamino)pyrimidin-4(3H)-one. GTP + 4 H2O <=> Formate + 2,5-Diamino-6-(5-phospho-D-ribosylamino)pyrimidin-4(3H)-one + 2 Orthophosphate (R00425, EC 3.5.4.25). Catalysed by GTP cyclohydrolase II: ribA (IT971_21130); 3,4-dihydroxy 2-butanone 4-phosphate synthase / GTP cyclohydrolase II: ribB (IT971_10625).
- 2,5-Diamino-6-(5-phospho-D-ribosylamino)pyrimidin-4(3H)-one => 5-Amino-6-(5'-phosphoribosylamino)uracil. 2,5-Diamino-6-(5-phospho-D-ribosylamino)pyrimidin-4(3H)-one + H2O <=> 5-Amino-6-(5'-phosphoribosylamino)uracil + Ammonia (R03459, EC 3.5.4.26). Catalysed by diaminohydroxyphosphoribosylaminopyrimidine deaminase / 5-amino-6-(5-phosphoribosylamino)uracil reductase: ribD (IT971_10635).
- 5-Amino-6-(5'-phosphoribosylamino)uracil => 5-Amino-6-(5'-phospho-D-ribitylamino)uracil. 5-Amino-6-(5'-phospho-D-ribitylamino)uracil + NADP+ <=> 5-Amino-6-(5'-phosphoribosylamino)uracil + NADPH + H+ (R03458, EC 1.1.1.193). Catalysed by diaminohydroxyphosphoribosylaminopyrimidine deaminase / 5-amino-6-(5-phosphoribosylamino)uracil reductase: ribD.
- D-Ribulose 5-phosphate => L-3,4-Dihydroxybutan-2-one 4-phosphate. D-Ribulose 5-phosphate <=> L-3,4-Dihydroxybutan-2-one 4-phosphate + Formate (R07281, EC 4.1.99.12). Catalysed by 3,4-dihydroxy 2-butanone 4-phosphate synthase: ribB (IT971_09900); 3,4-dihydroxy 2-butanone 4-phosphate synthase / GTP cyclohydrolase II: ribB.
- 5-Amino-6-(1-D-ribitylamino)uracil + L-3,4-Dihydroxybutan-2-one 4-phosphate => 6,7-Dimethyl-8-(D-ribityl)lumazine. 5-Amino-6-(1-D-ribitylamino)uracil + L-3,4-Dihydroxybutan-2-one 4-phosphate <=> 6,7-Dimethyl-8-(D-ribityl)lumazine + 2 H2O + Orthophosphate (R04457, EC 2.5.1.78). Catalysed by 6,7-dimethyl-8-ribityllumazine synthase: ribH (IT971_10620).
- Reduced FMN => Dimethylbenzimidazole. Reduced FMN + Oxygen <=> Dimethylbenzimidazole + D-Erythrose 4-phosphate + H2O (R09083, EC 1.13.11.79). Catalysed by 5,6-dimethylbenzimidazole synthase: bluB (IT971_19140).

This pathway is Riboflavin metabolism - Thalassospira sp. B30-1.
KEGG pathway thad00740
Class: Metabolism > Metabolism of cofactors and vitamins
